One subsystem of model_Lplantarum_diamond_fast_sampler (BioSystemsUM/merlinv4_paper), a genome-scale metabolic model of Lactiplantibacillus plantarum WCFS1: 10 reactions and 11 genes.

1. 1-(5-Phospho-D-ribosyl)-ATP + H2O <=> Phosphoribosyl-AMP + Diphosphate, EC 3.6.1.31
   H2O + 1-(5-Phospho-D-ribosyl)-ATP ⇌ Diphosphate + Phosphoribosyl-AMP  (inside)
   Genes: lp_2552
   KEGG R04035

2. Phosphoribosyl-AMP + H2O <=> 5-(5-Phospho-D-ribosylaminoformimino)-1-(5-phosphoribosyl)-imidazole-4-carboxamide, EC 3.5.4.19
   H2O + Phosphoribosyl-AMP ⇌ 5-(5-Phospho-D-ribosylaminoformimino)-1-(5-phosphoribosyl)-imidazole-4-carboxamide  (inside)
   Genes: lp_2553
   KEGG R04037

3. 5-(5-Phospho-D-ribosylaminoformimino)-1-(5-phosphoribosyl)-imidazole-4-carboxamide <=> N-(5'-Phospho-D-1'-ribulosylformimino)-5-amino-1-(5''-phospho-D-ribosyl)-4-imidazolecarboxamide, EC 5.3.1.16
   5-(5-Phospho-D-ribosylaminoformimino)-1-(5-phosphoribosyl)-imidazole-4-carboxamide ⇌ N-(5'-Phospho-D-1'-ribulosylformimino)-5-amino-1-(5''-phospho-D-ribosyl)-4-imidazolecarboxamide  (inside)
   Genes: lp_2556
   KEGG R04640

4. N-(5'-Phospho-D-1'-ribulosylformimino)-5-amino-1-(5''-phospho-D-ribosyl)-4-imidazolecarboxamide + L-Glutamine <=> D-erythro-1-(Imidazol-4-yl)glycerol 3-phosphate + 1-(5'-Phosphoribosyl)-5-amino-4-imidazolecarboxamide + L-Glutamate, EC 4.3.2.10
   N-(5'-Phospho-D-1'-ribulosylformimino)-5-amino-1-(5''-phospho-D-ribosyl)-4-imidazolecarboxamide + L-Glutamine ⇌ 1-(5'-Phosphoribosyl)-5-amino-4-imidazolecarboxamide + L-Glutamate + D-erythro-1-(Imidazol-4-yl)glycerol 3-phosphate  (inside)
   Genes: lp_2554 and lp_2557
   KEGG R04558

5. L-Histidinol phosphate + 2-Oxoglutarate <=> 3-(Imidazol-4-yl)-2-oxopropyl phosphate + L-Glutamate, EC 2.6.1.9
   L-Histidinol phosphate + 2-Oxoglutarate ⇌ L-Glutamate + 3-(Imidazol-4-yl)-2-oxopropyl phosphate  (inside)
   Genes: lp_2551
   KEGG R03243

6. D-erythro-1-(Imidazol-4-yl)glycerol 3-phosphate <=> 3-(Imidazol-4-yl)-2-oxopropyl phosphate + H2O, EC 4.2.1.19
   D-erythro-1-(Imidazol-4-yl)glycerol 3-phosphate ⇌ H2O + 3-(Imidazol-4-yl)-2-oxopropyl phosphate  (inside)
   Genes: lp_2558
   KEGG R03457

7. L-Histidinol + NAD+ <=> L-Histidinal + NADH + H+, EC 1.1.1.23
   L-Histidinol + NAD+ ⇌ H+ + NADH + L-Histidinal  (inside)
   Genes: lp_2559
   KEGG R03012

8. L-Histidinal + H2O + NAD+ <=> L-Histidine + NADH + H+, EC 1.1.1.23
   H2O + NAD+ + L-Histidinal ⇌ H+ + L-Histidine + NADH  (inside)
   Genes: lp_2559
   KEGG R01163

9. Imidazole-4-acetaldehyde + NAD+ + H2O <=> Imidazole-4-acetate + NADH + H+, EC 1.2.1.3
   H2O + NAD+ + Imidazole-4-acetaldehyde ⇌ H+ + NADH + Imidazole-4-acetate  (inside)
   Genes: lp_1665 or lp_2873
   KEGG R04065

10. 1-(5-Phospho-D-ribosyl)-ATP + Diphosphate <=> ATP + 5-Phospho-alpha-D-ribose 1-diphosphate, EC 2.4.2.17
   Diphosphate + 1-(5-Phospho-D-ribosyl)-ATP ⇌ ATP + 5-Phospho-alpha-D-ribose 1-diphosphate  (inside)
   Genes: lp_2560
   KEGG R01071

Subsystem: Histidine metabolism